Alanine and aspartate metabolism in Listeria grayi DSM 20601
Subsystem of Listeria_grayi_DSM_20601 (opencobra/cobratoolbox), a genome-scale metabolic model of Listeria grayi DSM 20601. It holds 10 reactions and 15 genes.

reaction | equation | compartment | EC | gene rule | PMID
ALAD_R: Alanine dehydrogenase (EC 1.4.1.1) | L-alanine + Water + Nicotinamide adenine dinucleotide ⇌ proton + Nicotinamide adenine dinucleotide - reduced + Ammonium + pyruvate | cytosol | - | 525367.9.peg.1364 | -
ALAR: Alanine Racemase | L-alanine ⇌ D-alanine | cytosol | 5.1.1.1 | 525367.9.peg.911 | -
ALAALA: D-alanine--D-alanine ligase (EC 6.3.2.4) | 2 D-alanine + ATP → ADP + D-Alanyl-D-alanine + proton + hydrogenphosphate | cytosol | - | 525367.9.peg.899 | -
DAAD: D-Amino acid dehydrogenase | D-alanine + Flavin adenine dinucleotide oxidized + Water → Flavin adenine dinucleotide reduced + Ammonium + pyruvate | cytosol | 1.4.99.1 | 525367.9.peg.1729 | -
ARGSL: Argininosuccinate Lyase | N(omega)-(L-Arginino)succinate ⇌ L-argininium(1+) + Fumarate | cytosol | 4.3.2.1 | 525367.9.peg.1571 or 525367.9.peg.2471 | -
ARGSSr: argininosuccinate synthase, reversible | L-aspartate(1-) + ATP + L-citrulline ⇌ AMP + N(omega)-(L-Arginino)succinate + proton + Diphosphate | cytosol | - | 525367.9.peg.1572 | -
ASNS1: Asparagine Synthase (Glutamine-Hydrolysing) | L-aspartate(1-) + ATP + L-glutamine + Water → AMP + L-asparagine + L-glutamate(1-) + proton + Diphosphate | cytosol | 6.3.5.4 | 525367.9.peg.613 | -
r0127: L-Asparagine Amidohydrolase / Cyanoamino Acid Metabolism / Nitrogen Metabolism Ec:3.5.1.1 Ec:3.5.1.38 | L-asparagine + Water → L-aspartate(1-) + Ammonium | cytosol | - | 525367.9.peg.1704 | -
ASPT: L-aspartase | L-aspartate(1-) → Fumarate + Ammonium | cytosol | 4.3.1.1 | 525367.9.peg.136 or 525367.9.peg.2376 or 525367.9.peg.463 | -
ASPTA: Aspartate Transaminase | 2-Oxoglutarate + L-aspartate(1-) ⇌ L-glutamate(1-) + Oxaloacetate | cytosol | 2.6.1.1 | 525367.9.peg.1744 or 525367.9.peg.2380 or 525367.9.peg.680 | -

Genes: 525367.9.peg.899, 525367.9.peg.1364, 525367.9.peg.911, 525367.9.peg.1571, 525367.9.peg.2471, 525367.9.peg.1572, 525367.9.peg.613, 525367.9.peg.136, 525367.9.peg.2376, 525367.9.peg.463, 525367.9.peg.1744, 525367.9.peg.2380, 525367.9.peg.680, 525367.9.peg.1729, 525367.9.peg.1704